One subsystem of AGORA2 Streptococcus pneumoniae GA19690, a genome-scale metabolic model of Streptococcus pneumoniae GA19690, version 2.01: 5 reactions and 3 genes.

reaction | equation | compartment | EC | gene rule | PMID
Alanyl Aminopeptidase (Cys-Gly) | L-cysteinylglycine + H2O => L-cysteine + Glycine | cytosol | 3.4.11.1, 3.4.11.2, 3.4.11.23, 3.4.13.-, 3.4.13.18 | SPAR59_RS08650 or SPAR59_RS03965 | -
Gamma-Glutamylcysteine Synthetase | ATP + L-cysteine + L-glutamate => ADP + gamma-L-Glutamyl-L-cysteine + H+ + phosphate | cytosol | 6.3.2.2 | - | -
Glutathione Synthetase | ATP + gamma-L-Glutamyl-L-cysteine + Glycine => ADP + Reduced glutathione + H+ + phosphate | cytosol | 6.3.2.3 | - | -
glutathione disulfide reductase | 2 Reduced glutathione + NADP+ <=> Oxidized glutathione + H+ + NADPH | cytosol | 1.8.1.7 | SPAR59_RS06425 | -
Gamma-glutamyltransferase | L-cysteinylglycine + L-glutamate => Reduced glutathione + H2O | cytosol | 2.3.2.2 | - | -

Subsystem: Glutathione metabolism